Threonine and Lysine Metabolism in an organism or community that the file does not name
Subsystem of NT5004 (franciscozorrilla/melanie_screen_GEMs), a genome-scale metabolic model of an organism or community that the file does not name. It holds 13 reactions and 11 genes.
The model file names no subsystems; reactions are grouped by the subsystem or pathway that their identifiers have in BiGG, VMH, KEGG or MetaCyc, so a group may be only a fragment of its pathway.

1. Aspartate kinase, EC 2.7.2.4
   L-Aspartate + ATP <-> 4-Phospho-L-aspartate + ADP  (cytosol)
   Genes: NZ_CP040530_1_263 or NZ_CP040530_1_4108

2. Aspartate-semialdehyde dehydrogenase, EC 1.2.1.11
   L-Aspartate 4-semialdehyde + NADP+ + Phosphate <-> 4-Phospho-L-aspartate + H+ + NADPH  (cytosol)
   Genes: NZ_CP040530_1_1524

3. L-allo-threonine dehydrogenase, EC 1.1.1.381
   L-Allo-threonine + NADP+ <-> L-2-Amino-3-oxobutanoate + H+ + NADPH  (cytosol)
   Genes: NZ_CP040530_1_3117

4. Homoserine dehydrogenase (NADPH), EC 1.1.1.3
   L-Homoserine + NADP+ <-> L-Aspartate 4-semialdehyde + H+ + NADPH  (cytosol)
   Genes: NZ_CP040530_1_263

5. Dihydrodipicolinate synthase
   L-Aspartate 4-semialdehyde + Pyruvate -> 2,3-Dihydrodipicolinate + H+ + 2 H2O  (cytosol)
   Genes: NZ_CP040530_1_3613

6. Dihydrodipicolinate reductase (NADPH), EC 1.3.1.26
   2,3-Dihydrodipicolinate + H+ + NADPH -> NADP+ + 2,3,4,5-Tetrahydrodipicolinate  (cytosol)
   Genes: NZ_CP040530_1_1204

7. Tetrahydrodipicolinate succinylase, EC 2.3.1.117
   H2O + Succinyl-CoA + 2,3,4,5-Tetrahydrodipicolinate -> CoA + N-Succinyl-2-L-amino-6-oxoheptanedioate  (cytosol)
   Genes: NZ_CP040530_1_742

8. Succinyldiaminopimelate transaminase, EC 2.6.1.17
   2-Oxoglutarate + N-Succinyl-LL-2,6-diaminoheptanedioate <-> L-Glutamate + N-Succinyl-2-L-amino-6-oxoheptanedioate  (cytosol)
   Genes: NZ_CP040530_1_1830

9. Homoserine kinase, EC 2.7.1.39
   ATP + L-Homoserine -> ADP + H+ + O-Phospho-L-homoserine  (cytosol)

10. Threonine synthase, EC 4.2.3.1
   H2O + O-Phospho-L-homoserine -> Phosphate + L-Threonine  (cytosol)
   Genes: NZ_CP040530_1_261

11. Succinyl-diaminopimelate desuccinylase, EC 3.5.1.18
   H2O + N-Succinyl-LL-2,6-diaminoheptanedioate -> LL-2,6-Diaminoheptanedioate + Succinate  (cytosol)

12. Diaminopimelate epimerase, EC 5.1.1.7
   LL-2,6-Diaminoheptanedioate <-> Meso-2,6-Diaminoheptanedioate  (cytosol)
   Genes: NZ_CP040530_1_3254

13. Diaminopimelate decarboxylase, EC 4.1.1.20
   Meso-2,6-Diaminoheptanedioate + H+ -> CO2 + L-Lysine  (cytosol)
   Genes: NZ_CP040530_1_4107